gapseq_com (YunliEricHsieh/IMIC): teichuronic acid biosynthesis (B. subtilis 168)
Organism: an organism or community that the file does not name
4 reactions and 9 genes.
The model file names no subsystems; reactions are grouped by the subsystem or pathway that their identifiers have in BiGG, VMH, KEGG or MetaCyc, so a group may be only a fragment of its pathway.

1. UDP-glucose:NAD+ 6-oxidoreductase
   UDP-glucose-c0 + 2 NAD-c0 + H2O-c0 -> 3 H+-c0 + 2 NADH-c0 + UDPglucuronate-c0  (c 8)
   Genes: HLX50_21200

2. UDP-glucose:NAD+ 6-oxidoreductase
   3 H+-c0 + 2 NADH-c0 + UDPglucuronate-c0 -> UDP-glucose-c0 + 2 NAD-c0 + H2O-c0  (c 8)
   Genes: HLX50_04910

3. UDP-N-acetyl-D-glucosamine 4-epimerase
   UDP-N-acetylglucosamine-c0 -> UDP-N-acetyl-D-galactosamine-c0  (c 8)
   Genes: HLX50_07980 or HLX50_20130

4. UDP-N-acetyl-D-glucosamine 4-epimerase
   UDP-N-acetyl-D-galactosamine-c0 -> UDP-N-acetylglucosamine-c0  (c 8)
   Genes: HLX50_05355 or HLX50_09775 or HLX50_10420 or HLX50_18945 or HLX50_19225

Genes: HLX50_21200, HLX50_07980, HLX50_20130, HLX50_04910, HLX50_05355, HLX50_09775, HLX50_10420, HLX50_18945, HLX50_19225